One subsystem of AGORA2 Yersinia pseudotuberculosis B 6863, a genome-scale metabolic model of Yersinia pseudotuberculosis B 6863, version 2.01: 5 reactions and 6 genes.

reaction | equation | compartment | EC | gene rule | PMID
Propanoate:CoA ligase (AMP-forming) irreversible | ATP + H+ + Propionate -> Propinol adenylate + Diphosphate | cytosol | - | QZ04_RS02300 or WP_038824196.1 | -
Propinol Adenylate:Coa Ligase (AMP-Forming) Ec:6.2.1.17 Ec:6.2.1.1 | Propinol adenylate + CoA <-> AMP + H+ + Propanoyl-CoA | cytosol | 6.2.1.17 | WP_038824196.1 or QZ04_RS02300 | -
ATP:(R)-Glycerate 3-Phosphotransferase Ec:2.7.1.31 | ATP + D-glycerate -> 3-Phospho-D-glycerate + ADP + H+ | cytosol | 2.7.1.31 | (EL213_RS00665 or QZ04_RS08110) or QZ04_RS09585 | -
Isocitrate:NADP+ Oxidoreductase (Decarboxylating) Ec:1.1.1.42 | Isocitrate + NADP+ <-> oxalatosuccinate(3-) + H+ + NADPH | cytosol | 1.1.1.42 | QZ04_RS10280 | -
Oxalosuccinate:NADP+ Oxidoreductase (Decarboxylating) Ec:1.1.1.42 | oxalatosuccinate(3-) + H+ -> 2-Oxoglutarate + CO2 | cytosol | 1.1.1.42 | QZ04_RS10280 | -

Genes: QZ04_RS10280, WP_038824196.1, QZ04_RS02300, EL213_RS00665, QZ04_RS08110, QZ04_RS09585

Subsystem: Unassigned